S78_minglc_871_04-11-2021 (andreas-wagner-uzh/community-assembly-2022): Flavonoid biosynthesis
Organism: an organism or community that the file does not name
5 reactions.
The model file names no subsystems; reactions are grouped by the subsystem or pathway that their identifiers have in BiGG, VMH, KEGG or MetaCyc, so a group may be only a fragment of its pathway.

1. Malonyl-CoA:4-Coumaroyl-CoA malonyltransferase(cyclizing)
   3 Malonyl-CoA + 4-Coumaroyl-CoA -> 4 CoA + 3 CO2 + Isosalipurpol  (cytosol)

2. 5-deoxyleucopelargonidin:NADP+ 4-oxidoreductase
   NADPH + H+ + Garbanzol -> NADP + 5-Deoxyleucopelargonidin  (cytosol)

3. rxn07526
   Liquiritigenin -> 2 H+ + 7,4'-Dihydroxyflavone  (cytosol)

4. rxn07781
   Eriodictyol chalcone -> Eriodictyol  (cytosol)

5. rxn07782
   Homoeriodictyol chalcone -> Homoeriodictyol  (cytosol)